Path2Models BMID000000142115: Carbon fixation in photosynthetic organisms
Organism: Pseudomonas stutzeri CCUG 29243
17 reactions and 15 genes.
The model assigns no subsystems; reactions are grouped by the KEGG pathway of their KEGG reaction, so a group may be only a fragment of its pathway. Arrows are two-way because the pipeline did not curate directions.

reaction | equation | compartment | EC | gene rule | PMID
D-fructose-1,6-bisphosphate D-glyceraldehyde-3-phosphate-lyase (glycerone-phosphate-forming) | D-fructofuranose 1,6-bisphosphate(4-) <-> D-glyceraldehyde 3-phosphate + glycerone phosphate | intracellular | 4.1.2.13 | A458_01720 | -
D-glyceraldehyde-3-phosphate:NAD+ oxidoreductase (phosphorylating) | H(+) + NADH(2-) + 3-phosphonato-D-glyceroyl phosphate(4-) <-> D-glyceraldehyde 3-phosphate + NAD(+) + phosphate | intracellular | 1.2.1.12, 1.2.1.13, 1.2.1.59 | A458_10245 or A458_14035 or A458_18935 | -
D-glyceraldehyde-3-phosphate aldose-ketose-isomerase | glycerone phosphate <-> D-glyceraldehyde 3-phosphate | intracellular | 5.3.1.1 | A458_04115 | -
Sedoheptulose-7-phosphate:D-glyceraldehyde-3-phosphate glycolaldehyde transferase | sedoheptulose 7-phosphate(2-) + D-glyceraldehyde 3-phosphate <-> D-xylulose 5-phosphate(2-) + D-ribose 5-phosphate | intracellular | 2.2.1.1 | A458_01695 | -
D-ribose-5-phosphate aldose-ketose-isomerase | D-ribulose 5-phosphate(2-) <-> D-ribose 5-phosphate | intracellular | 5.3.1.20, 5.3.1.6 | A458_19355 | -
D-Ribulose-5-phosphate 3-epimerase | D-xylulose 5-phosphate(2-) <-> D-ribulose 5-phosphate(2-) | intracellular | 5.1.3.1 | A458_18280 | -
D-Fructose 6-phosphate:D-glyceraldehyde-3-phosphate glycolaldehyde transferase | D-xylulose 5-phosphate(2-) + D-erythrose 4-phosphate(2-) <-> D-glyceraldehyde 3-phosphate + beta-D-fructofuranose 6-phosphate(2-) | intracellular | 2.2.1.1 | A458_01695 | -
D-glyceraldehyde-3-phosphate:NADP+ oxidoreductase (phosphorylating) | H(+) + 3-phosphonato-D-glyceroyl phosphate(4-) + NADPH <-> NADP(+) + D-glyceraldehyde 3-phosphate + phosphate | intracellular | 1.2.1.13, 1.2.1.59 | A458_10245 or A458_14035 or A458_18935 | -
(S)-Malate:NADP+ oxidoreductase(oxaloacetate-decarboxylating) | CO(2) + pyruvate + NADPH <-> NADP(+) + (S)-malate | intracellular | 1.1.1.38, 1.1.1.39, 1.1.1.40, 4.1.1.3 | A458_18625 | -
(S)-malate:NAD+ oxidoreductase (decarboxylating) | NAD(+) + (S)-malate <-> NADH(2-) + CO(2) + pyruvate | intracellular | 1.1.1.38, 1.1.1.39, 1.1.1.40, 4.1.1.3 | A458_18625 | -
ATP:oxaloacetate carboxy-lyase (transphosphorylating;phosphoenolpyruvate-forming) | CO(2) + ADP + phosphoenolpyruvate <-> ATP + oxaloacetate | intracellular | 4.1.1.49 | A458_19965 or A458_14405 | -
phosphate:oxaloacetate carboxy-lyase (adding phosphate;phosphoenolpyruvate-forming) | H(+) + oxaloacetate + phosphate <-> CO(2) + H2O + phosphoenolpyruvate | intracellular | 4.1.1.31 | A458_14405 or A458_19965 | -
L-Aspartate:2-oxoglutarate aminotransferase | oxaloacetate + L-glutamate <-> 2-oxoglutarate + L-aspartate(1-) | intracellular | 2.6.1.1 | A458_13455 | -
L-Alanine:2-oxoglutarate aminotransferase | pyruvate + L-glutamate <-> 2-oxoglutarate + L-alanine zwitterion | intracellular | 2.6.1.2 | A458_13455 | -
D-Fructose-1,6-bisphosphate 1-phosphohydrolase | H2O + D-fructofuranose 1,6-bisphosphate(4-) <-> beta-D-fructofuranose 6-phosphate(2-) + phosphate | intracellular | 3.1.3.11 | A458_19800 or A458_12775 | -
Sedoheptulose 1,7-bisphosphate D-glyceraldehyde-3-phosphate-lyase | D-erythrose 4-phosphate(2-) + glycerone phosphate <-> sedoheptulose 1,7-bisphosphate(4-) | intracellular | 4.1.2.-, 4.1.2.13 | A458_01720 | -
ATP:3-phospho-D-glycerate 1-phosphotransferase | 3-phosphonato-D-glyceroyl phosphate(4-) + ADP <-> 3-phospho-D-glycerate + ATP | intracellular | 2.7.2.3 | A458_01705 | -